AGORA2 Salmonella enterica subsp enterica serovar Pomona str ATCC 10729: ROS detoxification
Organism: Salmonella enterica subsp enterica serovar Pomona str ATCC 10729
3 reactions and 8 genes.

reaction | equation | compartment | EC | gene rule | PMID
SPODM: Superoxide Dismutase | 2 H+ + 2 superoxide => Hydrogen peroxide + O2 | cytosol | 1.15.1.1 | SEEPO729_RS21720 or (SEEPO729_RS11970 or WP_000007294.1) or SEEPO729_RS11925 or WP_000122632.1 | -
THIORDXi: hydrogen peroxide reductase (thioredoxin) | Hydrogen peroxide + Reduced thioredoxin => 2 H2O + Oxidized thioredoxin | cytosol | 1.11.1.7 | SEEPO729_RS22405 | -
r0010: Hydrogen-Peroxide:Hydrogen-Peroxide Oxidoreductase Ec:1.11.1.6 | 2 Hydrogen peroxide => 2 H2O + O2 | cytosol | 1.11.1.6 | (SEEPO729_RS12480 or SEEPO729_RS21460) or (SEEPO729_RS21460 or SEEPO729_RS12480) | -

Genes: SEEPO729_RS21720, SEEPO729_RS11970, WP_000007294.1, SEEPO729_RS11925, WP_000122632.1, SEEPO729_RS22405, SEEPO729_RS12480, SEEPO729_RS21460